iPfu, Genome-scale metabolic model of Pyrococcus furiosus Strain DSM 3638 (zhanglab/GEM-iPfu): "Thiamine metabolism"
Organism: an organism or community that the file does not name
4 reactions and 3 genes.

1. Thiamin hydrolase, EC 3.5.99.2
   H2O + Thiamine ⇌ Proton (H+) + 4-Amino-5-hydroxymethyl-2-methylpyrimidine + 5-(2-Hydroxyethyl)-4-methylthiazole  (cytosol)
   Genes: PF1338

2. 4-amino-5-aminomethyl-2-methylpyrimidine aminohydrolase, EC 3.5.99.2, 3.5.99.-
   H2O + 4-Amino-5-aminomethyl-2-methylpyrimidine ⇌ Ammonia + 4-Amino-5-hydroxymethyl-2-methylpyrimidine  (cytosol)
   Genes: PF1338 and PF1337

3. ATP:4-methyl-5-(2-hydroxyethyl)-thiazole 2-phosphotransferase, EC 2.7.1.50
   ATP + 5-(2-Hydroxyethyl)-4-methylthiazole ⇌ ADP + 4-Methyl-5-(2-phosphoethyl)-thiazole  (cytosol)
   Genes: PF1335

4. N-formyl-4-amino-5-aminomethyl-2-methylpyrimidine amidohydrolase, EC 3.5.1.-
   H2O + N-Formyl-4-amino-5-aminomethyl-2-methylpyrimidine ⇌ Formate (For) + 4-Amino-5-aminomethyl-2-methylpyrimidine  (cytosol)
   Genes: PF1337